modelPP_galactosidase (edkerk/pcSecYeastSpecies): Reactions with no subsystem (part 59 of 115)
Organism: Komagataella phaffii GS115
18090 reactions and 849 genes.

11935. PAS chr2-1 0659 M9 ERAD misfold sec Kar2p complex
   14 ATP + 14 H2O + PAS_chr2-1_0659_M9 => 14 ADP + 14 Phosphate + 14 H+ + PAS_chr2-1_0659_M9_misf  (endoplasmic reticulum)

11936. PAS chr2-1 0659 M9 ERAD2B
   PAS_chr2-1_0659_M9_misf => PAS_chr2-1_0659_M9_misf_G1  (endoplasmic reticulum)

11937. PAS_chr2-1_0659_M9_ER demanosylation_s_ERAD3A_sec_Mns1p_complex
   H2O + PAS_chr2-1_0659_M9_misf_G1 => D-Mannose + PAS_chr2-1_0659_M9_misf_G2  (endoplasmic reticulum)

11938. PAS_chr2-1_0659_M9_ERNG_FL_NG_Htm1p_Pdi1P complex ER demanosylation
   H2O + PAS_chr2-1_0659_M9_misf_G2 => D-Mannose + PAS_chr2-1_0659_M9_misf_G3  (endoplasmic reticulum)

11939. PAS chr2-1 0659 M9 GPImisfoldII
   PAS_chr2-1_0659_M9_misf_G3 => PAS_chr2-1_0659_M9_misf_G4  (endoplasmic reticulum)

11940. PAS chr2-1 0659 M9 sec Ubc6p Ubc7p Hrd1p Hrd3p Der1p complex
   PAS_chr2-1_0659_M9_misf_G4 => PAS_chr2-1_0659_M9_misf_G5  (endoplasmic reticulum)

11941. PAS chr2-1 0659 M9 ERADM2 sec Ubc6p Ubc7p Doa10p complex
   PAS_chr2-1_0659_M9_misf_G4 => PAS_chr2-1_0659_M9_misf_G5  (endoplasmic reticulum)

11942. PAS chr2-1 0659 M9 cycle accumulation
   PAS_chr2-1_0659_M9_misf => PAS_chr2-1_0659_M9_misf2  (endoplasmic reticulum)

11943. PAS chr2-1 0659 M9 cycle accumulation sec acc kar2p complex
   140 ATP + 140 H2O + PAS_chr2-1_0659_M9_misf2 => 140 ADP + 140 Phosphate + 140 H+ + PAS_chr2-1_0659_M9_misfolding_acc  (endoplasmic reticulum)

11944. PAS_chr2-1_0660 folding into c
   PAS_chr2-1_0660_peptide => PAS_chr2-1_0660_folding  (cytoplasm)

11945. PAS_chr2-1_0660 Misfolding
   PAS_chr2-1_0660_folding => PAS_chr2-1_0660_misfolding  (cytoplasm)

11946. PAS_chr2-1_0660 Misfolding
   PAS_chr2-1_0660_misfolding => PAS_chr2-1_0660_subunit  (cytoplasm)

11947. r_PAS_chr2-1_0660_subunit_degradation
   747 H2O + 747 ATP + PAS_chr2-1_0660_subunit => 747 H+ + 747 Phosphate + 17 L-Glutamine + 38 L-Glutamate + 747 ADP + 6 L-Methionine + 48 L-Serine + 56 L-Alanine + 34 L-Aspartate + 35 Glycine + 26 L-Asparagine + 25 L-Arginine + 5 L-Tryptophan + 23 L-Phenylalanine + 45 L-Lysine + 18 L-Tyrosine + 28 L-Threonine + 3 L-Cysteine + 54 L-Leucine + 13 L-Histidine + 41 L-Valine + 26 L-Proline + 35 L-Isoleucine  (cytoplasm)

11948. PAS_chr2-1_0661_Post_translation_PSTA_sec_RAC_complex
   PAS_chr2-1_0661_peptide => PAS_chr2-1_0661_translocate_1  (cytoplasm)

11949. PAS_chr2-1_0661_Post_translation_PSTA_sec_Ssa1_Ydj1_Snl1_complex
   H2O + ATP + PAS_chr2-1_0661_translocate_1 => H+ + Phosphate + ADP + PAS_chr2-1_0661_translocate_2  (cytoplasm)

11950. PAS_chr2-1_0661_Post_translation_PSTA_sec_SEC61SEC63C_complex
   PAS_chr2-1_0661_translocate_2 => PAS_chr2-1_0661_translocate_3  (cytoplasm)

11951. PAS_chr2-1_0667 folding into c
   PAS_chr2-1_0667_peptide => PAS_chr2-1_0667_folding  (cytoplasm)

11952. PAS_chr2-1_0667 Misfolding
   PAS_chr2-1_0667_folding => PAS_chr2-1_0667_misfolding  (cytoplasm)

11953. PAS_chr2-1_0667 Misfolding
   PAS_chr2-1_0667_misfolding => PAS_chr2-1_0667_subunit  (cytoplasm)

11954. r_PAS_chr2-1_0667_subunit_degradation
   881 H2O + 881 ATP + PAS_chr2-1_0667_subunit => 881 H+ + 881 Phosphate + 22 L-Glutamine + 46 L-Glutamate + 881 ADP + 10 L-Methionine + 54 L-Serine + 34 L-Alanine + 50 L-Aspartate + 42 Glycine + 32 L-Asparagine + 39 L-Arginine + 13 L-Tryptophan + 31 L-Phenylalanine + 33 L-Lysine + 31 L-Tyrosine + 39 L-Threonine + 11 L-Cysteine + 73 L-Leucine + 17 L-Histidine + 39 L-Valine + 26 L-Proline + 37 L-Isoleucine  (cytoplasm)

11955. PAS_chr2-1_0679 folding into c
   PAS_chr2-1_0679_peptide => PAS_chr2-1_0679_folding  (cytoplasm)

11956. PAS_chr2-1_0679 Misfolding
   PAS_chr2-1_0679_folding => PAS_chr2-1_0679_misfolding  (cytoplasm)

11957. PAS_chr2-1_0679 Misfolding
   PAS_chr2-1_0679_misfolding => PAS_chr2-1_0679_subunit  (cytoplasm)

11958. r_PAS_chr2-1_0679_subunit_degradation
   916 H2O + 916 ATP + PAS_chr2-1_0679_subunit => 916 H+ + 916 Phosphate + 29 L-Glutamine + 42 L-Glutamate + 916 ADP + 12 L-Methionine + 46 L-Serine + 72 L-Alanine + 40 L-Aspartate + 66 Glycine + 24 L-Asparagine + 29 L-Arginine + 5 L-Tryptophan + 28 L-Phenylalanine + 39 L-Lysine + 21 L-Tyrosine + 46 L-Threonine + 8 L-Cysteine + 53 L-Leucine + 15 L-Histidine + 51 L-Valine + 32 L-Proline + 48 L-Isoleucine  (cytoplasm)

11959. PAS_chr2-1_0681 folding into c
   PAS_chr2-1_0681_peptide => PAS_chr2-1_0681_folding  (cytoplasm)

11960. PAS_chr2-1_0681 Misfolding
   PAS_chr2-1_0681_folding => PAS_chr2-1_0681_misfolding  (cytoplasm)

11961. PAS_chr2-1_0681 Misfolding
   PAS_chr2-1_0681_misfolding => PAS_chr2-1_0681_subunit  (cytoplasm)

11962. r_PAS_chr2-1_0681_subunit_degradation
   266 H2O + 266 ATP + PAS_chr2-1_0681_subunit => 266 H+ + 266 Phosphate + 9 L-Glutamine + 17 L-Glutamate + 266 ADP + 5 L-Methionine + 8 L-Serine + 15 L-Alanine + 16 L-Aspartate + 16 Glycine + 7 L-Asparagine + 9 L-Arginine + 3 L-Tryptophan + 9 L-Phenylalanine + 17 L-Lysine + 7 L-Tyrosine + 6 L-Threonine + L-Cysteine + 15 L-Leucine + 6 L-Histidine + 12 L-Valine + 7 L-Proline + 21 L-Isoleucine  (cytoplasm)

11963. PAS_chr2-1_0684 folding into c
   PAS_chr2-1_0684_peptide => PAS_chr2-1_0684_folding  (cytoplasm)

11964. PAS_chr2-1_0684 Misfolding
   PAS_chr2-1_0684_folding => PAS_chr2-1_0684_misfolding  (cytoplasm)

11965. PAS_chr2-1_0684 Misfolding
   PAS_chr2-1_0684_misfolding => PAS_chr2-1_0684_subunit  (cytoplasm)

11966. r_PAS_chr2-1_0684_subunit_degradation
   507 H2O + 507 ATP + PAS_chr2-1_0684_subunit => 507 H+ + 507 Phosphate + 15 L-Glutamine + 27 L-Glutamate + 507 ADP + 6 L-Methionine + 28 L-Serine + 17 L-Alanine + 20 L-Aspartate + 23 Glycine + 27 L-Asparagine + 17 L-Arginine + L-Tryptophan + 11 L-Phenylalanine + 22 L-Lysine + 12 L-Tyrosine + 24 L-Threonine + 11 L-Cysteine + 50 L-Leucine + 2 L-Histidine + 22 L-Valine + 21 L-Proline + 35 L-Isoleucine  (cytoplasm)

11967. PAS_chr2-1_0687_Post_translation_PSTA_sec_RAC_complex
   PAS_chr2-1_0687_peptide => PAS_chr2-1_0687_translocate_1  (cytoplasm)

11968. PAS_chr2-1_0687_Post_translation_PSTA_sec_Ssa1_Ydj1_Snl1_complex
   H2O + ATP + PAS_chr2-1_0687_translocate_1 => H+ + Phosphate + ADP + PAS_chr2-1_0687_translocate_2  (cytoplasm)

11969. PAS_chr2-1_0687_Post_translation_PSTA_sec_SEC61SEC63C_complex
   PAS_chr2-1_0687_translocate_2 => PAS_chr2-1_0687_translocate_3  (cytoplasm)

11970. PAS_chr2-1_0687_ERNG_NG_OSTC_complex ER N-glycosylation
   (Glc)3(GlcNAc)2(Man)9(PP-Dol)1 + PAS_chr2-1_0687 => Dolichyl phosphate + PAS_chr2-1_0687_G3M9  (endoplasmic reticulum)

11971. PAS_chr2-1_0687_ERNG_FLI_NG_Cwh41p_complex ER Glycan trimming I
   H2O + PAS_chr2-1_0687_G3M9 => D-Glucose + PAS_chr2-1_0687_G2M9  (endoplasmic reticulum)

11972. PAS_chr2-1_0687_ERNG_FLII_NG_Rot2p_complex ER Glycan trimming II
   H2O + PAS_chr2-1_0687_G2M9 => D-Glucose + PAS_chr2-1_0687_G1M9  (endoplasmic reticulum)

11973. PAS_chr2-1_0687_ERNG_FLIII_NG_Rot2p_complex ER Glycan trimming III
   H2O + PAS_chr2-1_0687_G1M9 => D-Glucose + PAS_chr2-1_0687_M9  (endoplasmic reticulum)

11974. PAS_chr2-1_0687_ERNG_FLIV_NG_Mns1p_complex ER demanosylation I
   H2O + PAS_chr2-1_0687_M9 => D-Mannose + PAS_chr2-1_0687_M8  (endoplasmic reticulum)

11975. PAS_chr2-1_0687_M8_COPII_TransM_ERGL1B_sec_Sec12p_Sar1p_Sec23p_Sec24p_Bet1p_Bos1p_complex Pre budding complex forming for soluble proteins
   H2O + GTP + PAS_chr2-1_0687_M8 => Phosphate + H+ + GDP + PAS_chr2-1_0687_M8_COP_coated  (endoplasmic reticulum)

11976. PAS_chr2-1_0687_M8_COPII_TransM_ERGL1B_sec_Sec12p_Sar1p_Shl23p_Lst1p_Bet1p_Bos1p_complex Pre budding complex forming for soluble proteins
   H2O + GTP + PAS_chr2-1_0687_M8 => Phosphate + H+ + GDP + PAS_chr2-1_0687_M8_COP_coated  (endoplasmic reticulum)

11977. PAS chr2-1 0687 M9 ERAD misfold sec Kar2p complex
   4 ATP + 4 H2O + PAS_chr2-1_0687_M9 => 4 ADP + 4 Phosphate + 4 H+ + PAS_chr2-1_0687_M9_misf  (endoplasmic reticulum)

11978. PAS chr2-1 0687 M9 ERAD2B
   PAS_chr2-1_0687_M9_misf => PAS_chr2-1_0687_M9_misf_G1  (endoplasmic reticulum)

11979. PAS_chr2-1_0687_M9_ER demanosylation_s_ERAD3A_sec_Mns1p_complex
   H2O + PAS_chr2-1_0687_M9_misf_G1 => D-Mannose + PAS_chr2-1_0687_M9_misf_G2  (endoplasmic reticulum)

11980. PAS_chr2-1_0687_M9_ERNG_FL_NG_Htm1p_Pdi1P complex ER demanosylation
   H2O + PAS_chr2-1_0687_M9_misf_G2 => D-Mannose + PAS_chr2-1_0687_M9_misf_G3  (endoplasmic reticulum)

11981. PAS chr2-1 0687 M9 GPImisfoldII
   PAS_chr2-1_0687_M9_misf_G3 => PAS_chr2-1_0687_M9_misf_G4  (endoplasmic reticulum)

11982. PAS_chr2-1_0687_M9_Survaliancecplx formation of misfoled protein_Yos9p_Hrd3p_Hrd1p_Usa1p_Der1p
   PAS_chr2-1_0687_M9_misf_G4 => PAS_chr2-1_0687_M9_misf_G5  (endoplasmic reticulum)

11983. PAS chr2-1 0687 M9 cycle accumulation
   PAS_chr2-1_0687_M9_misf => PAS_chr2-1_0687_M9_misf2  (endoplasmic reticulum)

11984. PAS chr2-1 0687 M9 cycle accumulation sec acc kar2p complex
   40 ATP + 40 H2O + PAS_chr2-1_0687_M9_misf2 => 40 ADP + 40 Phosphate + 40 H+ + PAS_chr2-1_0687_M9_misfolding_acc  (endoplasmic reticulum)

11985. PAS_chr2-1_0692_Post_translation_PSTA_sec_RAC_complex
   PAS_chr2-1_0692_peptide => PAS_chr2-1_0692_translocate_1  (cytoplasm)

11986. PAS_chr2-1_0692_Post_translation_PSTA_sec_Ssa1_Ydj1_Snl1_complex
   H2O + ATP + PAS_chr2-1_0692_translocate_1 => H+ + Phosphate + ADP + PAS_chr2-1_0692_translocate_2  (cytoplasm)

11987. PAS_chr2-1_0692_Post_translation_PSTA_sec_SEC61SEC63C_complex
   PAS_chr2-1_0692_translocate_2 => PAS_chr2-1_0692_translocate_3  (cytoplasm)

11988. PAS_chr2-1_0692_ERNG_NG_OSTC_complex ER N-glycosylation
   (Glc)3(GlcNAc)2(Man)9(PP-Dol)1 + PAS_chr2-1_0692 => Dolichyl phosphate + PAS_chr2-1_0692_G3M9  (endoplasmic reticulum)

11989. PAS_chr2-1_0692_ERNG_FLI_NG_Cwh41p_complex ER Glycan trimming I
   H2O + PAS_chr2-1_0692_G3M9 => D-Glucose + PAS_chr2-1_0692_G2M9  (endoplasmic reticulum)

11990. PAS_chr2-1_0692_ERNG_FLII_NG_Rot2p_complex ER Glycan trimming II
   H2O + PAS_chr2-1_0692_G2M9 => D-Glucose + PAS_chr2-1_0692_G1M9  (endoplasmic reticulum)

11991. PAS_chr2-1_0692_ERNG_FLIII_NG_Rot2p_complex ER Glycan trimming III
   H2O + PAS_chr2-1_0692_G1M9 => D-Glucose + PAS_chr2-1_0692_M9  (endoplasmic reticulum)

11992. PAS_chr2-1_0692_ERNG_FLIV_NG_Mns1p_complex ER demanosylation I
   H2O + PAS_chr2-1_0692_M9 => D-Mannose + PAS_chr2-1_0692_M8  (endoplasmic reticulum)

11993. PAS_chr2-1_0692_M8_COPII_TransM_ERGL1B_sec_Sec12p_Sar1p_Sec23p_Sec24p_Bet1p_Bos1p_complex Pre budding complex forming for soluble proteins
   H2O + GTP + PAS_chr2-1_0692_M8 => Phosphate + H+ + GDP + PAS_chr2-1_0692_M8_COP_coated  (endoplasmic reticulum)

11994. PAS_chr2-1_0692_M8_COPII_TransM_ERGL1B_sec_Sec12p_Sar1p_Shl23p_Lst1p_Bet1p_Bos1p_complex Pre budding complex forming for soluble proteins
   H2O + GTP + PAS_chr2-1_0692_M8 => Phosphate + H+ + GDP + PAS_chr2-1_0692_M8_COP_coated  (endoplasmic reticulum)

11995. PAS chr2-1 0692 M9 ERAD misfold sec Kar2p complex
   8 ATP + 8 H2O + PAS_chr2-1_0692_M9 => 8 ADP + 8 Phosphate + 8 H+ + PAS_chr2-1_0692_M9_misf  (endoplasmic reticulum)

11996. PAS chr2-1 0692 M9 ERAD2B
   PAS_chr2-1_0692_M9_misf => PAS_chr2-1_0692_M9_misf_G1  (endoplasmic reticulum)

11997. PAS_chr2-1_0692_M9_ER demanosylation_s_ERAD3A_sec_Mns1p_complex
   H2O + PAS_chr2-1_0692_M9_misf_G1 => D-Mannose + PAS_chr2-1_0692_M9_misf_G2  (endoplasmic reticulum)

11998. PAS_chr2-1_0692_M9_ERNG_FL_NG_Htm1p_Pdi1P complex ER demanosylation
   H2O + PAS_chr2-1_0692_M9_misf_G2 => D-Mannose + PAS_chr2-1_0692_M9_misf_G3  (endoplasmic reticulum)

11999. PAS chr2-1 0692 M9 GPImisfoldII
   PAS_chr2-1_0692_M9_misf_G3 => PAS_chr2-1_0692_M9_misf_G4  (endoplasmic reticulum)

12000. PAS chr2-1 0692 M9 sec Ubc6p Ubc7p Hrd1p Hrd3p Der1p complex
   PAS_chr2-1_0692_M9_misf_G4 => PAS_chr2-1_0692_M9_misf_G5  (endoplasmic reticulum)

12001. PAS chr2-1 0692 M9 ERADM2 sec Ubc6p Ubc7p Doa10p complex
   PAS_chr2-1_0692_M9_misf_G4 => PAS_chr2-1_0692_M9_misf_G5  (endoplasmic reticulum)

12002. PAS chr2-1 0692 M9 cycle accumulation
   PAS_chr2-1_0692_M9_misf => PAS_chr2-1_0692_M9_misf2  (endoplasmic reticulum)

12003. PAS chr2-1 0692 M9 cycle accumulation sec acc kar2p complex
   80 ATP + 80 H2O + PAS_chr2-1_0692_M9_misf2 => 80 ADP + 80 Phosphate + 80 H+ + PAS_chr2-1_0692_M9_misfolding_acc  (endoplasmic reticulum)

12004. PAS_chr2-1_0695_Post_translation_PSTA_sec_RAC_complex
   PAS_chr2-1_0695_peptide => PAS_chr2-1_0695_translocate_1  (cytoplasm)

12005. PAS_chr2-1_0695_Post_translation_PSTA_sec_Ssa1_Ydj1_Snl1_complex
   H2O + ATP + PAS_chr2-1_0695_translocate_1 => H+ + Phosphate + ADP + PAS_chr2-1_0695_translocate_2  (cytoplasm)

12006. PAS_chr2-1_0695_Post_translation_PSTA_sec_SEC61SEC63C_complex
   PAS_chr2-1_0695_translocate_2 => PAS_chr2-1_0695_translocate_3  (cytoplasm)

12007. PAS_chr2-1_0695_ERNG_NG_OSTC_complex ER N-glycosylation
   2 (Glc)3(GlcNAc)2(Man)9(PP-Dol)1 + PAS_chr2-1_0695 => 2 Dolichyl phosphate + PAS_chr2-1_0695_G3M9  (endoplasmic reticulum)

12008. PAS_chr2-1_0695_ERNG_FLI_NG_Cwh41p_complex ER Glycan trimming I
   2 H2O + PAS_chr2-1_0695_G3M9 => 2 D-Glucose + PAS_chr2-1_0695_G2M9  (endoplasmic reticulum)

12009. PAS_chr2-1_0695_ERNG_FLII_NG_Rot2p_complex ER Glycan trimming II
   2 H2O + PAS_chr2-1_0695_G2M9 => 2 D-Glucose + PAS_chr2-1_0695_G1M9  (endoplasmic reticulum)

12010. PAS_chr2-1_0695_ERNG_FLIII_NG_Rot2p_complex ER Glycan trimming III
   2 H2O + PAS_chr2-1_0695_G1M9 => 2 D-Glucose + PAS_chr2-1_0695_M9  (endoplasmic reticulum)

12011. PAS_chr2-1_0695_ERNG_FLIV_NG_Mns1p_complex ER demanosylation I
   2 H2O + PAS_chr2-1_0695_M9 => 2 D-Mannose + PAS_chr2-1_0695_M8  (endoplasmic reticulum)

12012. PAS_chr2-1_0695_M8_COPII_TransM_ERGL1B_sec_Sec12p_Sar1p_Sec23p_Sec24p_Bet1p_Bos1p_complex Pre budding complex forming for soluble proteins
   H2O + GTP + PAS_chr2-1_0695_M8 => Phosphate + H+ + GDP + PAS_chr2-1_0695_M8_COP_coated  (endoplasmic reticulum)

12013. PAS_chr2-1_0695_M8_COPII_TransM_ERGL1B_sec_Sec12p_Sar1p_Shl23p_Lst1p_Bet1p_Bos1p_complex Pre budding complex forming for soluble proteins
   H2O + GTP + PAS_chr2-1_0695_M8 => Phosphate + H+ + GDP + PAS_chr2-1_0695_M8_COP_coated  (endoplasmic reticulum)

12014. PAS chr2-1 0695 M9 ERAD misfold sec Kar2p complex
   6 ATP + 6 H2O + PAS_chr2-1_0695_M9 => 6 ADP + 6 Phosphate + 6 H+ + PAS_chr2-1_0695_M9_misf  (endoplasmic reticulum)

12015. PAS chr2-1 0695 M9 ERAD2B
   PAS_chr2-1_0695_M9_misf => PAS_chr2-1_0695_M9_misf_G1  (endoplasmic reticulum)

12016. PAS_chr2-1_0695_M9_ER demanosylation_s_ERAD3A_sec_Mns1p_complex
   2 H2O + PAS_chr2-1_0695_M9_misf_G1 => 2 D-Mannose + PAS_chr2-1_0695_M9_misf_G2  (endoplasmic reticulum)

12017. PAS_chr2-1_0695_M9_ERNG_FL_NG_Htm1p_Pdi1P complex ER demanosylation
   2 H2O + PAS_chr2-1_0695_M9_misf_G2 => 2 D-Mannose + PAS_chr2-1_0695_M9_misf_G3  (endoplasmic reticulum)

12018. PAS chr2-1 0695 M9 GPImisfoldII
   PAS_chr2-1_0695_M9_misf_G3 => PAS_chr2-1_0695_M9_misf_G4  (endoplasmic reticulum)

12019. PAS chr2-1 0695 M9 sec Ubc6p Ubc7p Hrd1p Hrd3p Der1p complex
   PAS_chr2-1_0695_M9_misf_G4 => PAS_chr2-1_0695_M9_misf_G5  (endoplasmic reticulum)

12020. PAS chr2-1 0695 M9 ERADM2 sec Ubc6p Ubc7p Doa10p complex
   PAS_chr2-1_0695_M9_misf_G4 => PAS_chr2-1_0695_M9_misf_G5  (endoplasmic reticulum)

12021. PAS chr2-1 0695 M9 cycle accumulation
   PAS_chr2-1_0695_M9_misf => PAS_chr2-1_0695_M9_misf2  (endoplasmic reticulum)

12022. PAS chr2-1 0695 M9 cycle accumulation sec acc kar2p complex
   60 ATP + 60 H2O + PAS_chr2-1_0695_M9_misf2 => 60 ADP + 60 Phosphate + 60 H+ + PAS_chr2-1_0695_M9_misfolding_acc  (endoplasmic reticulum)

12023. PAS_chr2-1_0710 folding into c
   PAS_chr2-1_0710_peptide => PAS_chr2-1_0710_folding  (cytoplasm)

12024. PAS_chr2-1_0710 Misfolding
   PAS_chr2-1_0710_folding => PAS_chr2-1_0710_misfolding  (cytoplasm)

12025. PAS_chr2-1_0710 Misfolding
   PAS_chr2-1_0710_misfolding => PAS_chr2-1_0710_subunit  (cytoplasm)

12026. r_PAS_chr2-1_0710_subunit_degradation
   991 H2O + 991 ATP + PAS_chr2-1_0710_subunit => 991 H+ + 991 Phosphate + 22 L-Glutamine + 57 L-Glutamate + 991 ADP + 16 L-Methionine + 62 L-Serine + 57 L-Alanine + 49 L-Aspartate + 51 Glycine + 33 L-Asparagine + 39 L-Arginine + L-Tryptophan + 26 L-Phenylalanine + 46 L-Lysine + 15 L-Tyrosine + 43 L-Threonine + 5 L-Cysteine + 88 L-Leucine + 11 L-Histidine + 47 L-Valine + 42 L-Proline + 54 L-Isoleucine  (cytoplasm)

12027. PAS_chr2-1_0727_Post_translation_PSTA_sec_RAC_complex
   PAS_chr2-1_0727_peptide => PAS_chr2-1_0727_translocate_1  (cytoplasm)

12028. PAS_chr2-1_0727_Post_translation_PSTA_sec_Ssa1_Ydj1_Snl1_complex
   H2O + ATP + PAS_chr2-1_0727_translocate_1 => H+ + Phosphate + ADP + PAS_chr2-1_0727_translocate_2  (cytoplasm)

12029. PAS_chr2-1_0727_Post_translation_PSTA_sec_SEC61SEC63C_complex
   PAS_chr2-1_0727_translocate_2 => PAS_chr2-1_0727_translocate_3  (cytoplasm)

12030. PAS_chr2-1_0727_ERNG_NG_OSTC_complex ER N-glycosylation
   3 (Glc)3(GlcNAc)2(Man)9(PP-Dol)1 + PAS_chr2-1_0727 => 3 Dolichyl phosphate + PAS_chr2-1_0727_G3M9  (endoplasmic reticulum)

12031. PAS_chr2-1_0727_ERNG_FLI_NG_Cwh41p_complex ER Glycan trimming I
   3 H2O + PAS_chr2-1_0727_G3M9 => 3 D-Glucose + PAS_chr2-1_0727_G2M9  (endoplasmic reticulum)

12032. PAS_chr2-1_0727_ERNG_FLII_NG_Rot2p_complex ER Glycan trimming II
   3 H2O + PAS_chr2-1_0727_G2M9 => 3 D-Glucose + PAS_chr2-1_0727_G1M9  (endoplasmic reticulum)

12033. PAS_chr2-1_0727_ERNG_FLIII_NG_Rot2p_complex ER Glycan trimming III
   3 H2O + PAS_chr2-1_0727_G1M9 => 3 D-Glucose + PAS_chr2-1_0727_M9  (endoplasmic reticulum)

12034. PAS_chr2-1_0727_ERNG_FLIV_NG_Mns1p_complex ER demanosylation I
   3 H2O + PAS_chr2-1_0727_M9 => 3 D-Mannose + PAS_chr2-1_0727_M8  (endoplasmic reticulum)

12035. PAS_chr2-1_0727_M8_COPII_TransM_ERGL1B_sec_Sec12p_Sar1p_Sec23p_Sec24p_Bet1p_Bos1p_complex Pre budding complex forming for soluble proteins
   H2O + GTP + PAS_chr2-1_0727_M8 => Phosphate + H+ + GDP + PAS_chr2-1_0727_M8_COP_coated  (endoplasmic reticulum)

12036. PAS_chr2-1_0727_M8_COPII_TransM_ERGL1B_sec_Sec12p_Sar1p_Shl23p_Lst1p_Bet1p_Bos1p_complex Pre budding complex forming for soluble proteins
   H2O + GTP + PAS_chr2-1_0727_M8 => Phosphate + H+ + GDP + PAS_chr2-1_0727_M8_COP_coated  (endoplasmic reticulum)

12037. PAS chr2-1 0727 M9 ERAD misfold sec Kar2p complex
   12 ATP + 12 H2O + PAS_chr2-1_0727_M9 => 12 ADP + 12 Phosphate + 12 H+ + PAS_chr2-1_0727_M9_misf  (endoplasmic reticulum)

12038. PAS chr2-1 0727 M9 ERAD2B
   PAS_chr2-1_0727_M9_misf => PAS_chr2-1_0727_M9_misf_G1  (endoplasmic reticulum)

12039. PAS_chr2-1_0727_M9_ER demanosylation_s_ERAD3A_sec_Mns1p_complex
   3 H2O + PAS_chr2-1_0727_M9_misf_G1 => 3 D-Mannose + PAS_chr2-1_0727_M9_misf_G2  (endoplasmic reticulum)

12040. PAS_chr2-1_0727_M9_ERNG_FL_NG_Htm1p_Pdi1P complex ER demanosylation
   3 H2O + PAS_chr2-1_0727_M9_misf_G2 => 3 D-Mannose + PAS_chr2-1_0727_M9_misf_G3  (endoplasmic reticulum)

12041. PAS chr2-1 0727 M9 GPImisfoldII
   PAS_chr2-1_0727_M9_misf_G3 => PAS_chr2-1_0727_M9_misf_G4  (endoplasmic reticulum)

12042. PAS chr2-1 0727 M9 sec Ubc6p Ubc7p Hrd1p Hrd3p Der1p complex
   PAS_chr2-1_0727_M9_misf_G4 => PAS_chr2-1_0727_M9_misf_G5  (endoplasmic reticulum)

12043. PAS chr2-1 0727 M9 ERADM2 sec Ubc6p Ubc7p Doa10p complex
   PAS_chr2-1_0727_M9_misf_G4 => PAS_chr2-1_0727_M9_misf_G5  (endoplasmic reticulum)

12044. PAS chr2-1 0727 M9 cycle accumulation
   PAS_chr2-1_0727_M9_misf => PAS_chr2-1_0727_M9_misf2  (endoplasmic reticulum)

12045. PAS chr2-1 0727 M9 cycle accumulation sec acc kar2p complex
   120 ATP + 120 H2O + PAS_chr2-1_0727_M9_misf2 => 120 ADP + 120 Phosphate + 120 H+ + PAS_chr2-1_0727_M9_misfolding_acc  (endoplasmic reticulum)

12046. PAS_chr2-1_0736 folding into c
   PAS_chr2-1_0736_peptide => PAS_chr2-1_0736_folding  (cytoplasm)

12047. PAS_chr2-1_0736 Misfolding
   PAS_chr2-1_0736_folding => PAS_chr2-1_0736_misfolding  (cytoplasm)

12048. PAS_chr2-1_0736 Misfolding
   PAS_chr2-1_0736_misfolding => PAS_chr2-1_0736_subunit  (cytoplasm)

12049. r_PAS_chr2-1_0736_subunit_degradation
   451 H2O + 451 ATP + PAS_chr2-1_0736_subunit => 451 H+ + 451 Phosphate + 11 L-Glutamine + 30 L-Glutamate + 451 ADP + 8 L-Methionine + 21 L-Serine + 21 L-Alanine + 25 L-Aspartate + 22 Glycine + 17 L-Asparagine + 27 L-Arginine + 2 L-Tryptophan + 8 L-Phenylalanine + 21 L-Lysine + 8 L-Tyrosine + 17 L-Threonine + 6 L-Cysteine + 32 L-Leucine + 9 L-Histidine + 15 L-Valine + 18 L-Proline + 30 L-Isoleucine  (cytoplasm)

12050. PAS_chr2-1_0739_Post_translation_PSTA_sec_RAC_complex
   PAS_chr2-1_0739_peptide => PAS_chr2-1_0739_translocate_1  (cytoplasm)

12051. PAS_chr2-1_0739_Post_translation_PSTA_sec_Ssa1_Ydj1_Snl1_complex
   H2O + ATP + PAS_chr2-1_0739_translocate_1 => H+ + Phosphate + ADP + PAS_chr2-1_0739_translocate_2  (cytoplasm)

12052. PAS_chr2-1_0739_Post_translation_PSTA_sec_SEC61SEC63C_complex
   PAS_chr2-1_0739_translocate_2 => PAS_chr2-1_0739_translocate_3  (cytoplasm)

12053. PAS_chr2-1_0739_ERNG_NG_OSTC_complex ER N-glycosylation
   4 (Glc)3(GlcNAc)2(Man)9(PP-Dol)1 + PAS_chr2-1_0739 => 4 Dolichyl phosphate + PAS_chr2-1_0739_G3M9  (endoplasmic reticulum)

12054. PAS_chr2-1_0739_ERNG_FLI_NG_Cwh41p_complex ER Glycan trimming I
   4 H2O + PAS_chr2-1_0739_G3M9 => 4 D-Glucose + PAS_chr2-1_0739_G2M9  (endoplasmic reticulum)

12055. PAS_chr2-1_0739_ERNG_FLII_NG_Rot2p_complex ER Glycan trimming II
   4 H2O + PAS_chr2-1_0739_G2M9 => 4 D-Glucose + PAS_chr2-1_0739_G1M9  (endoplasmic reticulum)

12056. PAS_chr2-1_0739_ERNG_FLIII_NG_Rot2p_complex ER Glycan trimming III
   4 H2O + PAS_chr2-1_0739_G1M9 => 4 D-Glucose + PAS_chr2-1_0739_M9  (endoplasmic reticulum)

12057. PAS_chr2-1_0739_ERNG_FLIV_NG_Mns1p_complex ER demanosylation I
   4 H2O + PAS_chr2-1_0739_M9 => 4 D-Mannose + PAS_chr2-1_0739_M8  (endoplasmic reticulum)

12058. PAS_chr2-1_0739_M8_s_COPII_normal_ERGL1A_sec_Sec12p_Sar1p_Sec23p_Sec24p_Erv29p_Bet1p_Bos1p_complex Pre budding complex forming for soluble proteins
   H2O + GTP + PAS_chr2-1_0739_M8 => Phosphate + H+ + GDP + PAS_chr2-1_0739_M8_COP_coated  (endoplasmic reticulum)

12059. PAS_chr2-1_0739_M8_s_COPII_normal_ERGL1A_sec_Sec12p_Sar1p_Shl23p_Lst1p_Erv29p_Bet1p_Bos1p_complex Pre budding complex forming for soluble proteins
   H2O + GTP + PAS_chr2-1_0739_M8 => Phosphate + H+ + GDP + PAS_chr2-1_0739_M8_COP_coated  (endoplasmic reticulum)

12060. PAS chr2-1 0739 M9 ERAD misfold sec Kar2p complex
   26 ATP + 26 H2O + PAS_chr2-1_0739_M9 => 26 ADP + 26 Phosphate + 26 H+ + PAS_chr2-1_0739_M9_misf  (endoplasmic reticulum)

12061. PAS chr2-1 0739 M9 ERAD2B
   PAS_chr2-1_0739_M9_misf => PAS_chr2-1_0739_M9_misf_G1  (endoplasmic reticulum)

12062. PAS_chr2-1_0739_M9_ER demanosylation_s_ERAD3A_sec_Mns1p_complex
   4 H2O + PAS_chr2-1_0739_M9_misf_G1 => 4 D-Mannose + PAS_chr2-1_0739_M9_misf_G2  (endoplasmic reticulum)

12063. PAS_chr2-1_0739_M9_ERNG_FL_NG_Htm1p_Pdi1P complex ER demanosylation
   4 H2O + PAS_chr2-1_0739_M9_misf_G2 => 4 D-Mannose + PAS_chr2-1_0739_M9_misf_G3  (endoplasmic reticulum)

12064. PAS chr2-1 0739 M9 GPImisfoldII
   PAS_chr2-1_0739_M9_misf_G3 => PAS_chr2-1_0739_M9_misf_G4  (endoplasmic reticulum)

12065. PAS_chr2-1_0739_M9_Survaliancecplx formation of misfoled protein_Yos9p_Hrd3p_Hrd1p_Usa1p_Der1p
   PAS_chr2-1_0739_M9_misf_G4 => PAS_chr2-1_0739_M9_misf_G5  (endoplasmic reticulum)

12066. PAS chr2-1 0739 M9 cycle accumulation
   PAS_chr2-1_0739_M9_misf => PAS_chr2-1_0739_M9_misf2  (endoplasmic reticulum)

12067. PAS chr2-1 0739 M9 cycle accumulation sec acc kar2p complex
   260 ATP + 260 H2O + PAS_chr2-1_0739_M9_misf2 => 260 ADP + 260 Phosphate + 260 H+ + PAS_chr2-1_0739_M9_misfolding_acc  (endoplasmic reticulum)

12068. PAS_chr2-1_0749 folding into c
   PAS_chr2-1_0749_peptide => PAS_chr2-1_0749_folding  (cytoplasm)

12069. PAS_chr2-1_0749 Misfolding
   PAS_chr2-1_0749_folding => PAS_chr2-1_0749_misfolding  (cytoplasm)

12070. PAS_chr2-1_0749 Misfolding
   PAS_chr2-1_0749_misfolding => PAS_chr2-1_0749_subunit  (cytoplasm)

12071. r_PAS_chr2-1_0749_subunit_degradation
   438 H2O + 438 ATP + PAS_chr2-1_0749_subunit => 438 H+ + 438 Phosphate + 14 L-Glutamine + 20 L-Glutamate + 438 ADP + 4 L-Methionine + 16 L-Serine + 21 L-Alanine + 28 L-Aspartate + 28 Glycine + 12 L-Asparagine + 18 L-Arginine + 7 L-Tryptophan + 18 L-Phenylalanine + 22 L-Lysine + 7 L-Tyrosine + 23 L-Threonine + 2 L-Cysteine + 16 L-Leucine + 14 L-Histidine + 32 L-Valine + 13 L-Proline + 23 L-Isoleucine  (cytoplasm)

12072. PAS_chr2-1_0751_Post_translation_PSTA_sec_RAC_complex
   PAS_chr2-1_0751_peptide => PAS_chr2-1_0751_translocate_1  (cytoplasm)

12073. PAS_chr2-1_0751_Post_translation_PSTA_sec_Ssa1_Ydj1_Snl1_complex
   H2O + ATP + PAS_chr2-1_0751_translocate_1 => H+ + Phosphate + ADP + PAS_chr2-1_0751_translocate_2  (cytoplasm)

12074. PAS_chr2-1_0751_Post_translation_PSTA_sec_SEC61SEC63C_complex
   PAS_chr2-1_0751_translocate_2 => PAS_chr2-1_0751_translocate_3  (cytoplasm)

12075. PAS_chr2-1_0751_ERNG_NG_OSTC_complex ER N-glycosylation
   (Glc)3(GlcNAc)2(Man)9(PP-Dol)1 + PAS_chr2-1_0751 => Dolichyl phosphate + PAS_chr2-1_0751_G3M9  (endoplasmic reticulum)

12076. PAS_chr2-1_0751_ERNG_FLI_NG_Cwh41p_complex ER Glycan trimming I
   H2O + PAS_chr2-1_0751_G3M9 => D-Glucose + PAS_chr2-1_0751_G2M9  (endoplasmic reticulum)

12077. PAS_chr2-1_0751_ERNG_FLII_NG_Rot2p_complex ER Glycan trimming II
   H2O + PAS_chr2-1_0751_G2M9 => D-Glucose + PAS_chr2-1_0751_G1M9  (endoplasmic reticulum)

12078. PAS_chr2-1_0751_ERNG_FLIII_NG_Rot2p_complex ER Glycan trimming III
   H2O + PAS_chr2-1_0751_G1M9 => D-Glucose + PAS_chr2-1_0751_M9  (endoplasmic reticulum)

12079. PAS_chr2-1_0751_ERNG_FLIV_NG_Mns1p_complex ER demanosylation I
   H2O + PAS_chr2-1_0751_M9 => D-Mannose + PAS_chr2-1_0751_M8  (endoplasmic reticulum)

12080. PAS_chr2-1_0751_M8_COPII_TransM_ERGL1B_sec_Sec12p_Sar1p_Sec23p_Sec24p_Bet1p_Bos1p_complex Pre budding complex forming for soluble proteins
   H2O + GTP + PAS_chr2-1_0751_M8 => Phosphate + H+ + GDP + PAS_chr2-1_0751_M8_COP_coated  (endoplasmic reticulum)

12081. PAS_chr2-1_0751_M8_COPII_TransM_ERGL1B_sec_Sec12p_Sar1p_Shl23p_Lst1p_Bet1p_Bos1p_complex Pre budding complex forming for soluble proteins
   H2O + GTP + PAS_chr2-1_0751_M8 => Phosphate + H+ + GDP + PAS_chr2-1_0751_M8_COP_coated  (endoplasmic reticulum)

12082. PAS chr2-1 0751 M9 ERAD misfold sec Kar2p complex
   2 ATP + 2 H2O + PAS_chr2-1_0751_M9 => 2 ADP + 2 Phosphate + 2 H+ + PAS_chr2-1_0751_M9_misf  (endoplasmic reticulum)

12083. PAS chr2-1 0751 M9 ERAD2B
   PAS_chr2-1_0751_M9_misf => PAS_chr2-1_0751_M9_misf_G1  (endoplasmic reticulum)

12084. PAS_chr2-1_0751_M9_ER demanosylation_s_ERAD3A_sec_Mns1p_complex
   H2O + PAS_chr2-1_0751_M9_misf_G1 => D-Mannose + PAS_chr2-1_0751_M9_misf_G2  (endoplasmic reticulum)

12085. PAS_chr2-1_0751_M9_ERNG_FL_NG_Htm1p_Pdi1P complex ER demanosylation
   H2O + PAS_chr2-1_0751_M9_misf_G2 => D-Mannose + PAS_chr2-1_0751_M9_misf_G3  (endoplasmic reticulum)

12086. PAS chr2-1 0751 M9 GPImisfoldII
   PAS_chr2-1_0751_M9_misf_G3 => PAS_chr2-1_0751_M9_misf_G4  (endoplasmic reticulum)

12087. PAS_chr2-1_0751_M9_Survaliancecplx formation of misfoled protein_Yos9p_Hrd3p_Hrd1p_Usa1p_Der1p
   PAS_chr2-1_0751_M9_misf_G4 => PAS_chr2-1_0751_M9_misf_G5  (endoplasmic reticulum)

12088. PAS chr2-1 0751 M9 cycle accumulation
   PAS_chr2-1_0751_M9_misf => PAS_chr2-1_0751_M9_misf2  (endoplasmic reticulum)

12089. PAS chr2-1 0751 M9 cycle accumulation sec acc kar2p complex
   20 ATP + 20 H2O + PAS_chr2-1_0751_M9_misf2 => 20 ADP + 20 Phosphate + 20 H+ + PAS_chr2-1_0751_M9_misfolding_acc  (endoplasmic reticulum)

12090. PAS_chr2-1_0752 folding into c
   PAS_chr2-1_0752_peptide => PAS_chr2-1_0752_folding  (cytoplasm)

12091. PAS_chr2-1_0752 Misfolding
   PAS_chr2-1_0752_folding => PAS_chr2-1_0752_misfolding  (cytoplasm)

12092. PAS_chr2-1_0752 Misfolding
   PAS_chr2-1_0752_misfolding => PAS_chr2-1_0752_subunit  (cytoplasm)

12093. r_PAS_chr2-1_0752_subunit_degradation
   765 H2O + 765 ATP + PAS_chr2-1_0752_subunit => 765 H+ + 765 Phosphate + 17 L-Glutamine + 48 L-Glutamate + 765 ADP + 9 L-Methionine + 63 L-Serine + 33 L-Alanine + 29 L-Aspartate + 36 Glycine + 30 L-Asparagine + 32 L-Arginine + 5 L-Tryptophan + 27 L-Phenylalanine + 35 L-Lysine + 27 L-Tyrosine + 22 L-Threonine + 10 L-Cysteine + 62 L-Leucine + 13 L-Histidine + 32 L-Valine + 22 L-Proline + 38 L-Isoleucine  (cytoplasm)

12094. PAS_chr2-1_0753 signal peptide recognition
   PAS_chr2-1_0753_peptide => PAS_chr2-1_0753_translocate_1  (cytoplasm)

12095. PAS_chr2-1_0753 signal peptide recognition
   PAS_chr2-1_0753_translocate_1 => PAS_chr2-1_0753_translocate_2  (cytoplasm)

12096. Biding of PAS_chr2-1_0753-SRPC-SRC to the translocator SEC61C SRCPC and SRC dissociation
   2 H2O + 2 GTP + PAS_chr2-1_0753_translocate_2 => H+ + 2 Phosphate + 2 GDP + PAS_chr2-1_0753_translocate_3  (cytoplasm)

12097. Biding of PAS_chr2-1_0753-SRPC-SRC to the translocator SEC61C alternative SRCPC and SRC dissociation
   2 H2O + 2 GTP + PAS_chr2-1_0753_translocate_2 => H+ + 2 Phosphate + 2 GDP + PAS_chr2-1_0753_translocate_3  (cytoplasm)

12098. PAS_chr2-1_0759_Post_translation_PSTA_sec_RAC_complex
   PAS_chr2-1_0759_peptide => PAS_chr2-1_0759_translocate_1  (cytoplasm)

12099. PAS_chr2-1_0759_Post_translation_PSTA_sec_Ssa1_Ydj1_Snl1_complex
   H2O + ATP + PAS_chr2-1_0759_translocate_1 => H+ + Phosphate + ADP + PAS_chr2-1_0759_translocate_2  (cytoplasm)

12100. PAS_chr2-1_0759_Post_translation_PSTA_sec_SEC61SEC63C_complex
   PAS_chr2-1_0759_translocate_2 => PAS_chr2-1_0759_translocate_3  (cytoplasm)

12101. PAS_chr2-1_0759_ERNG_NG_OSTC_complex ER N-glycosylation
   3 (Glc)3(GlcNAc)2(Man)9(PP-Dol)1 + PAS_chr2-1_0759 => 3 Dolichyl phosphate + PAS_chr2-1_0759_G3M9  (endoplasmic reticulum)

12102. PAS_chr2-1_0759_ERNG_FLI_NG_Cwh41p_complex ER Glycan trimming I
   3 H2O + PAS_chr2-1_0759_G3M9 => 3 D-Glucose + PAS_chr2-1_0759_G2M9  (endoplasmic reticulum)

12103. PAS_chr2-1_0759_ERNG_FLII_NG_Rot2p_complex ER Glycan trimming II
   3 H2O + PAS_chr2-1_0759_G2M9 => 3 D-Glucose + PAS_chr2-1_0759_G1M9  (endoplasmic reticulum)

12104. PAS_chr2-1_0759_ERNG_FLIII_NG_Rot2p_complex ER Glycan trimming III
   3 H2O + PAS_chr2-1_0759_G1M9 => 3 D-Glucose + PAS_chr2-1_0759_M9  (endoplasmic reticulum)

12105. PAS_chr2-1_0759_ERNG_FLIV_NG_Mns1p_complex ER demanosylation I
   3 H2O + PAS_chr2-1_0759_M9 => 3 D-Mannose + PAS_chr2-1_0759_M8  (endoplasmic reticulum)

12106. PAS_chr2-1_0759_M8_COPII_TransM_ERGL1B_sec_Sec12p_Sar1p_Sec23p_Sec24p_Bet1p_Bos1p_complex Pre budding complex forming for soluble proteins
   H2O + GTP + PAS_chr2-1_0759_M8 => Phosphate + H+ + GDP + PAS_chr2-1_0759_M8_COP_coated  (endoplasmic reticulum)

12107. PAS_chr2-1_0759_M8_COPII_TransM_ERGL1B_sec_Sec12p_Sar1p_Shl23p_Lst1p_Bet1p_Bos1p_complex Pre budding complex forming for soluble proteins
   H2O + GTP + PAS_chr2-1_0759_M8 => Phosphate + H+ + GDP + PAS_chr2-1_0759_M8_COP_coated  (endoplasmic reticulum)

12108. PAS chr2-1 0759 M9 ERAD misfold sec Kar2p complex
   11 ATP + 11 H2O + PAS_chr2-1_0759_M9 => 11 ADP + 11 Phosphate + 11 H+ + PAS_chr2-1_0759_M9_misf  (endoplasmic reticulum)

12109. PAS chr2-1 0759 M9 ERAD2B
   PAS_chr2-1_0759_M9_misf => PAS_chr2-1_0759_M9_misf_G1  (endoplasmic reticulum)

12110. PAS_chr2-1_0759_M9_ER demanosylation_s_ERAD3A_sec_Mns1p_complex
   3 H2O + PAS_chr2-1_0759_M9_misf_G1 => 3 D-Mannose + PAS_chr2-1_0759_M9_misf_G2  (endoplasmic reticulum)

12111. PAS_chr2-1_0759_M9_ERNG_FL_NG_Htm1p_Pdi1P complex ER demanosylation
   3 H2O + PAS_chr2-1_0759_M9_misf_G2 => 3 D-Mannose + PAS_chr2-1_0759_M9_misf_G3  (endoplasmic reticulum)

12112. PAS chr2-1 0759 M9 GPImisfoldII
   PAS_chr2-1_0759_M9_misf_G3 => PAS_chr2-1_0759_M9_misf_G4  (endoplasmic reticulum)

12113. PAS chr2-1 0759 M9 sec Ubc6p Ubc7p Hrd1p Hrd3p Der1p complex
   PAS_chr2-1_0759_M9_misf_G4 => PAS_chr2-1_0759_M9_misf_G5  (endoplasmic reticulum)

12114. PAS chr2-1 0759 M9 ERADM2 sec Ubc6p Ubc7p Doa10p complex
   PAS_chr2-1_0759_M9_misf_G4 => PAS_chr2-1_0759_M9_misf_G5  (endoplasmic reticulum)

12115. PAS chr2-1 0759 M9 cycle accumulation
   PAS_chr2-1_0759_M9_misf => PAS_chr2-1_0759_M9_misf2  (endoplasmic reticulum)

12116. PAS chr2-1 0759 M9 cycle accumulation sec acc kar2p complex
   110 ATP + 110 H2O + PAS_chr2-1_0759_M9_misf2 => 110 ADP + 110 Phosphate + 110 H+ + PAS_chr2-1_0759_M9_misfolding_acc  (endoplasmic reticulum)

12117. PAS_chr2-1_0767 folding into c
   PAS_chr2-1_0767_peptide => PAS_chr2-1_0767_folding  (cytoplasm)

12118. PAS_chr2-1_0767 Misfolding
   PAS_chr2-1_0767_folding => PAS_chr2-1_0767_misfolding  (cytoplasm)

12119. PAS_chr2-1_0767 Misfolding
   PAS_chr2-1_0767_misfolding => PAS_chr2-1_0767_subunit  (cytoplasm)

12120. r_PAS_chr2-1_0767_subunit_degradation
   868 H2O + 868 ATP + PAS_chr2-1_0767_subunit => 868 H+ + 868 Phosphate + 10 L-Glutamine + 43 L-Glutamate + 868 ADP + 5 L-Methionine + 43 L-Serine + 48 L-Alanine + 42 L-Aspartate + 57 Glycine + 25 L-Asparagine + 33 L-Arginine + 14 L-Tryptophan + 25 L-Phenylalanine + 39 L-Lysine + 27 L-Tyrosine + 41 L-Threonine + 4 L-Cysteine + 57 L-Leucine + 16 L-Histidine + 57 L-Valine + 40 L-Proline + 43 L-Isoleucine  (cytoplasm)

12121. PAS_chr2-1_0769 folding into c
   PAS_chr2-1_0769_peptide => PAS_chr2-1_0769_folding  (cytoplasm)

12122. PAS_chr2-1_0769 Misfolding
   PAS_chr2-1_0769_folding => PAS_chr2-1_0769_misfolding  (cytoplasm)

12123. PAS_chr2-1_0769 Misfolding
   PAS_chr2-1_0769_misfolding => PAS_chr2-1_0769_subunit  (cytoplasm)

12124. r_PAS_chr2-1_0769_subunit_degradation
   656 H2O + 656 ATP + PAS_chr2-1_0769_subunit => 656 H+ + 656 Phosphate + 17 L-Glutamine + 32 L-Glutamate + 656 ADP + 17 L-Methionine + 33 L-Serine + 42 L-Alanine + 28 L-Aspartate + 35 Glycine + 28 L-Asparagine + 23 L-Arginine + 3 L-Tryptophan + 13 L-Phenylalanine + 31 L-Lysine + 16 L-Tyrosine + 29 L-Threonine + 5 L-Cysteine + 35 L-Leucine + 12 L-Histidine + 44 L-Valine + 20 L-Proline + 43 L-Isoleucine  (cytoplasm)

12125. PAS_chr2-1_0770 folding into c
   PAS_chr2-1_0770_peptide => PAS_chr2-1_0770_folding  (cytoplasm)

12126. PAS_chr2-1_0770 Misfolding
   PAS_chr2-1_0770_folding => PAS_chr2-1_0770_misfolding  (cytoplasm)

12127. PAS_chr2-1_0770 Misfolding
   PAS_chr2-1_0770_misfolding => PAS_chr2-1_0770_subunit  (cytoplasm)

12128. r_PAS_chr2-1_0770_subunit_degradation
   629 H2O + 629 ATP + PAS_chr2-1_0770_subunit => 629 H+ + 629 Phosphate + 22 L-Glutamine + 23 L-Glutamate + 629 ADP + 13 L-Methionine + 30 L-Serine + 23 L-Alanine + 33 L-Aspartate + 25 Glycine + 18 L-Asparagine + 28 L-Arginine + 3 L-Tryptophan + 17 L-Phenylalanine + 22 L-Lysine + 12 L-Tyrosine + 39 L-Threonine + 7 L-Cysteine + 58 L-Leucine + 16 L-Histidine + 32 L-Valine + 22 L-Proline + 42 L-Isoleucine  (cytoplasm)

12129. PAS_chr2-1_0771 folding into c
   PAS_chr2-1_0771_peptide => PAS_chr2-1_0771_folding  (cytoplasm)

12130. PAS_chr2-1_0771 Misfolding
   PAS_chr2-1_0771_folding => PAS_chr2-1_0771_misfolding  (cytoplasm)

12131. PAS_chr2-1_0771 Misfolding
   PAS_chr2-1_0771_misfolding => PAS_chr2-1_0771_subunit  (cytoplasm)

12132. r_PAS_chr2-1_0771_subunit_degradation
   776 H2O + 776 ATP + PAS_chr2-1_0771_subunit => 776 H+ + 776 Phosphate + 18 L-Glutamine + 37 L-Glutamate + 776 ADP + 15 L-Methionine + 51 L-Serine + 42 L-Alanine + 35 L-Aspartate + 39 Glycine + 25 L-Asparagine + 29 L-Arginine + 9 L-Tryptophan + 29 L-Phenylalanine + 36 L-Lysine + 25 L-Tyrosine + 40 L-Threonine + 6 L-Cysteine + 49 L-Leucine + 14 L-Histidine + 30 L-Valine + 26 L-Proline + 43 L-Isoleucine  (cytoplasm)

12133. PAS_chr2-1_0775 folding into c
   PAS_chr2-1_0775_peptide => PAS_chr2-1_0775_folding  (cytoplasm)

12134. PAS_chr2-1_0775 Misfolding
   PAS_chr2-1_0775_folding => PAS_chr2-1_0775_misfolding  (cytoplasm)

12135. PAS_chr2-1_0775 Misfolding
   PAS_chr2-1_0775_misfolding => PAS_chr2-1_0775_subunit  (cytoplasm)

12136. r_PAS_chr2-1_0775_subunit_degradation
   465 H2O + 465 ATP + PAS_chr2-1_0775_subunit => 465 H+ + 465 Phosphate + 12 L-Glutamine + 17 L-Glutamate + 465 ADP + 7 L-Methionine + 29 L-Serine + 18 L-Alanine + 24 L-Aspartate + 19 Glycine + 23 L-Asparagine + 17 L-Arginine + 3 L-Tryptophan + 16 L-Phenylalanine + 23 L-Lysine + 19 L-Tyrosine + 13 L-Threonine + 5 L-Cysteine + 45 L-Leucine + 10 L-Histidine + 21 L-Valine + 13 L-Proline + 25 L-Isoleucine  (cytoplasm)

12137. PAS_chr2-1_0777 folding into c
   PAS_chr2-1_0777_peptide => PAS_chr2-1_0777_folding  (cytoplasm)

12138. PAS_chr2-1_0777 Misfolding
   PAS_chr2-1_0777_folding => PAS_chr2-1_0777_misfolding  (cytoplasm)

12139. PAS_chr2-1_0777 Misfolding
   PAS_chr2-1_0777_misfolding => PAS_chr2-1_0777_subunit  (cytoplasm)

12140. r_PAS_chr2-1_0777_subunit_degradation
   465 H2O + 465 ATP + PAS_chr2-1_0777_subunit => 465 H+ + 465 Phosphate + 13 L-Glutamine + 23 L-Glutamate + 465 ADP + 7 L-Methionine + 21 L-Serine + 13 L-Alanine + 13 L-Aspartate + 23 Glycine + 24 L-Asparagine + 24 L-Arginine + 4 L-Tryptophan + 9 L-Phenylalanine + 26 L-Lysine + 18 L-Tyrosine + 24 L-Threonine + 11 L-Cysteine + 30 L-Leucine + 11 L-Histidine + 20 L-Valine + 17 L-Proline + 28 L-Isoleucine  (cytoplasm)

12141. PAS_chr2-1_0778 signal peptide recognition
   PAS_chr2-1_0778_peptide => PAS_chr2-1_0778_translocate_1  (cytoplasm)

12142. PAS_chr2-1_0778 signal peptide recognition
   PAS_chr2-1_0778_translocate_1 => PAS_chr2-1_0778_translocate_2  (cytoplasm)

12143. Biding of PAS_chr2-1_0778-SRPC-SRC to the translocator SEC61C SRCPC and SRC dissociation
   2 H2O + 2 GTP + PAS_chr2-1_0778_translocate_2 => H+ + 2 Phosphate + 2 GDP + PAS_chr2-1_0778_translocate_3  (cytoplasm)

12144. Biding of PAS_chr2-1_0778-SRPC-SRC to the translocator SEC61C alternative SRCPC and SRC dissociation
   2 H2O + 2 GTP + PAS_chr2-1_0778_translocate_2 => H+ + 2 Phosphate + 2 GDP + PAS_chr2-1_0778_translocate_3  (cytoplasm)

12145. PAS_chr2-1_0778_ERNG_NG_OSTC_complex ER N-glycosylation
   (Glc)3(GlcNAc)2(Man)9(PP-Dol)1 + PAS_chr2-1_0778 => Dolichyl phosphate + PAS_chr2-1_0778_G3M9  (endoplasmic reticulum)

12146. PAS_chr2-1_0778_ERNG_FLI_NG_Cwh41p_complex ER Glycan trimming I
   H2O + PAS_chr2-1_0778_G3M9 => D-Glucose + PAS_chr2-1_0778_G2M9  (endoplasmic reticulum)

12147. PAS_chr2-1_0778_ERNG_FLII_NG_Rot2p_complex ER Glycan trimming II
   H2O + PAS_chr2-1_0778_G2M9 => D-Glucose + PAS_chr2-1_0778_G1M9  (endoplasmic reticulum)